Model Exported from COBRA Toolbox (emilpaulitz/PCM): MetaCyc:1,4-dihydroxy-2-naphthoate biosynthesis II (plants)
Organism: an organism or community that the file does not name
10 reactions and 3 genes.

1. 4-(2-carboxyphenyl)-4-oxobutanoyl-CoA dehydratase (cyclizing) (R07263), EC 4.1.3.36
   2-Succinylbenzoyl-CoA + 0.447474 prot_standard → H2O, water + 1,4-Dihydroxy-2-naphthoyl-CoA  (chloroplast)
   Note: Evidence and GPR from Uniprot or BRENDA

2. 1,4-dihydroxy-2-naphthoyl-CoA hydrolase (R07262), EC 3.1.2.28
   H2O, water + 1,4-Dihydroxy-2-naphthoyl-CoA + 0.447474 prot_standard → 4 H+, proton + 1,4-Dihydroxy-2-naphthoate + CoA  (chloroplast)

3. chorismate hydroxymutase (R01717_EXP_1), EC 5.4.4.2
   2 H+, proton + Chorismate + 2.85024 prot_Q9M9V6 → Isochorismate  (chloroplast)
   Genes: At1g18870

4. chorismate hydroxymutase (reversible) (R01717_REV_EXP_1), EC 5.4.4.2
   Isochorismate + 9.62747 prot_Q9M9V6 → 2 H+, proton + Chorismate  (chloroplast)
   Genes: At1g18870

5. chorismate hydroxymutase (R01717_EXP_2), EC 5.4.4.2
   2 H+, proton + Chorismate + 2.85887 prot_Q9S7H8 → Isochorismate  (chloroplast)
   Genes: At1g74710

6. chorismate hydroxymutase (reversible) (R01717_REV_EXP_2), EC 5.4.4.2
   Isochorismate + 9.65664 prot_Q9S7H8 → 2 H+, proton + Chorismate  (chloroplast)
   Genes: At1g74710

7. 1,4-dihydroxy-2-naphthoyl-CoA hydrolase (reversible) (R07262_REV), EC 3.1.2.28
   4 H+, proton + 1,4-Dihydroxy-2-naphthoate + CoA + 0.447474 prot_standard → H2O, water + 1,4-Dihydroxy-2-naphthoyl-CoA  (chloroplast)

8. 2-succinyl-5-enolpyruvyl-6-hydroxy-3-cyclohexene-1-carboxylate synthase (R08165), EC 2.2.1.9
   alpha-Ketoglutarate, 2-Oxoglutarate + 2 H+, proton + Isochorismate + 1056.57 prot_Q15KI9 → 2-Succinyl-5-enolpyruvyl-6-hydroxy-3-cyclohexene-1-carboxylate + CO2, carbon dioxide  (chloroplast)
   Genes: At1g68890/At1g68900
   Note: Imported from aragem model, gpr from Uniprot

9. 2-succinyl-6-hydroxy-2,4-cyclohexadiene-1-carboxylate synthase (R08166), EC 4.2.99.20
   2-Succinyl-5-enolpyruvyl-6-hydroxy-3-cyclohexene-1-carboxylate + 0.316337 prot_Q15KI9 → Pyruvate + H+, proton + (1R,6R)-6-Hydroxy-2-succinylcyclohexa-2,4-diene-1-carboxylate  (chloroplast)
   Genes: At1g68890/At1g68900
   Note: Imported from aragem model, gpr from Uniprot

10. (1R,6R)-6-hydroxy-2-succinylcyclohexa-2,4-diene-1-carboxylate hydrolyase (2-succinylbenzoate-forming) (R04031), EC 4.2.1.113
   (1R,6R)-6-Hydroxy-2-succinylcyclohexa-2,4-diene-1-carboxylate + 0.433019 prot_Q15KI9 → H2O, water + 2-Succinylbenzoate  (chloroplast)
   Genes: At1g68890/At1g68900
   Note: Imported from aragem model, gpr from Uniprot